agita_genomic (mishakula-group/Dechloromonas_agitata_GSM): Exchange and demand reactions (part 3 of 4)
Organism: an organism or community that the file does not name
3310 reactions.

Boundary reactions, fraction_reaction, leaves the system: agitata_rxn08194_agitata_c0_agitata_c upper bound; agitata_rxn08196_c0 lower bound; agitata_rxn08196_c0 upper bound; agitata_CLt3_2pp lower bound; agitata_CLt3_2pp upper bound; agitata_rxn08239_c0 upper bound; agitata_rxn08240_c0 lower bound; agitata_rxn08240_c0 upper bound; agitata_rxn08275_c0 lower bound; agitata_rxn08275_c0 upper bound; agitata_rxn08278_c0 lower bound; agitata_rxn08278_c0 upper bound; agitata_CYSabc2pp upper bound; agitata_rxn08323_c0 lower bound; agitata_rxn08323_c0 upper bound; agitata_rxn08335_agitata_c0_agitata_c upper bound; agitata_rxn08352_agitata_c0_agitata_c upper bound; agitata_DMQMT_agitata_c lower bound; agitata_DMQMT_agitata_c upper bound; agitata_rxn08386_agitata_c0_agitata_c upper bound; agitata_rxn08387_agitata_c0_agitata_c upper bound; agitata_rxn08390_agitata_c0_agitata_c upper bound; agitata_rxn08391_agitata_c0_agitata_c upper bound; agitata_rxn08393_agitata_c0_agitata_c upper bound; agitata_rxn08394_agitata_c0_agitata_c upper bound; agitata_rxn08395_agitata_c0_agitata_c upper bound; agitata_rxn08398_agitata_c0_agitata_c upper bound; agitata_rxn08399_agitata_c0_agitata_c upper bound; agitata_rxn08413_agitata_c0_agitata_c lower bound; agitata_rxn08413_agitata_c0_agitata_c upper bound; agitata_FA100ACPHi_agitata_c upper bound; agitata_rxn08434_agitata_c0_agitata_c upper bound; agitata_rxn08438_agitata_c0_agitata_c upper bound; agitata_FACOAE100_agitata_c upper bound; agitata_rxn08440_agitata_c0_agitata_c upper bound; agitata_rxn08441_agitata_c0_agitata_c upper bound; agitata_FACOAE180_agitata_c upper bound; agitata_rxn08448_c0 upper bound; agitata_rxn08449_c0 upper bound; agitata_rxn08450_c0 upper bound; agitata_rxn08451_c0 upper bound; agitata_rxn08452_c0 upper bound; agitata_rxn08453_c0 upper bound; agitata_rxn08454_c0 upper bound; agitata_rxn08455_c0 upper bound; agitata_rxn08456_c0 upper bound; agitata_rxn08457_c0 upper bound; agitata_FE2DMT1 lower bound; agitata_FE2DMT1 upper bound; agitata_FE2t3pp upper bound; agitata_rxn08498_c0 lower bound; agitata_rxn08498_c0 upper bound; agitata_rxn08528_agitata_c0_agitata_c upper bound; agitata_rxn08535_c0 upper bound; agitata_GDPDPK_agitata_c upper bound; agitata_rxn08605_agitata_c0_agitata_c lower bound; agitata_rxn08615_agitata_c0_agitata_c upper bound; agitata_rxn08670_agitata_c0_agitata_c lower bound; agitata_rxn08670_agitata_c0_agitata_c upper bound; agitata_rxn08700_agitata_c0_agitata_c upper bound; agitata_rxn08706_agitata_c0_agitata_c upper bound; agitata_rxn08715_c0 upper bound; agitata_rxn08733_agitata_c0_agitata_c lower bound; agitata_rxn08733_agitata_c0_agitata_c upper bound; agitata_rxn08756_agitata_c0_agitata_c upper bound; agitata_rxn08764_agitata_c0_agitata_c lower bound; agitata_rxn08764_agitata_c0_agitata_c upper bound; agitata_KAS15_agitata_c upper bound; agitata_rxn08767_agitata_c0_agitata_c upper bound; agitata_LALGP_agitata_c lower bound; agitata_LALGP_agitata_c upper bound; agitata_LYSt2m lower bound; agitata_LYSt2m upper bound; agitata_LYSTRS_agitata_c lower bound; agitata_LYSTRS_agitata_c upper bound; agitata_rxn08892_agitata_c0_agitata_c lower bound; agitata_rxn08892_agitata_c0_agitata_c upper bound; agitata_rxn08893_agitata_c0_agitata_c lower bound; agitata_rxn08893_agitata_c0_agitata_c upper bound; agitata_rxn08894_agitata_c0_agitata_c lower bound; agitata_rxn08894_agitata_c0_agitata_c upper bound; agitata_rxn08900_agitata_c0_agitata_c upper bound; agitata_MG2abc upper bound; agitata_rxn08971_agitata_c0_agitata_c upper bound; agitata_NADH16 lower bound; agitata_NADH16 upper bound; agitata_rxn08974_c0 upper bound; agitata_rxn08975_agitata_c0_agitata_c upper bound; agitata_rxn08976_agitata_c0_agitata_c upper bound; agitata_rxn08989_c0 upper bound; agitata_rxn08990_c0 lower bound; agitata_rxn08990_c0 upper bound; agitata_rxn09008_c0 lower bound; agitata_rxn09008_c0 upper bound; agitata_rxn09010_agitata_c0_agitata_c upper bound; agitata_rxn09011_agitata_c0_agitata_c upper bound; agitata_OCTDPS_agitata_c upper bound; agitata_rxn09038_agitata_c0_agitata_c upper bound; agitata_rxn09115_c0 upper bound; agitata_rxn09140_agitata_c0_agitata_c upper bound; agitata_rxn09142_agitata_c0_agitata_c upper bound; agitata_rxn09145_agitata_c0_agitata_c upper bound; agitata_rxn09149_agitata_c0_agitata_c upper bound; agitata_rxn09158_agitata_c0_agitata_c upper bound; agitata_rxn09159_agitata_c0_agitata_c upper bound; agitata_rxn09171_c0 lower bound; agitata_rxn09171_c0 upper bound; agitata_rxn09174_agitata_c0_agitata_c lower bound; agitata_rxn09174_agitata_c0_agitata_c upper bound; agitata_rxn09176_agitata_c0_agitata_c upper bound; agitata_PPNCL2_agitata_c upper bound; agitata_rxn09179_agitata_c0_agitata_c upper bound; agitata_rxn09180_agitata_c0_agitata_c upper bound; agitata_rxn09197_agitata_c0_agitata_c upper bound; agitata_rxn09198_agitata_c0_agitata_c upper bound; agitata_rxn09199_agitata_c0_agitata_c upper bound; agitata_rxn09200_agitata_c0_agitata_c upper bound; agitata_rxn09201_agitata_c0_agitata_c upper bound; agitata_rxn09202_agitata_c0_agitata_c upper bound; agitata_rxn09203_agitata_c0_agitata_c upper bound; agitata_SELCYSS_agitata_c lower bound; agitata_SELCYSS_agitata_c upper bound; agitata_rxn09270_c0 upper bound; agitata_SUCDi_agitata_c upper bound; agitata_rxn09288_agitata_c0_agitata_c upper bound; agitata_rxn09295_c0 upper bound; agitata_ZN2abcpp upper bound; agitata_ZN2t3pp lower bound; agitata_ZN2t3pp upper bound; agitata_rxn09399_agitata_c0_agitata_c lower bound; agitata_rxn09399_agitata_c0_agitata_c upper bound; agitata_rxn09402_agitata_c0_agitata_c lower bound; agitata_rxn09402_agitata_c0_agitata_c upper bound; agitata_FACOAL80_agitata_c upper bound; agitata_FACOAL180_agitata_c upper bound; agitata_rxn09452_agitata_c0_agitata_c upper bound; agitata_rxn09453_agitata_c0_agitata_c upper bound; agitata_rxn09456_agitata_c0_agitata_c upper bound; agitata_NTP4_agitata_c upper bound; agitata_rxn09657_c0 lower bound; agitata_rxn09657_c0 upper bound; agitata_MALTt2 lower bound; agitata_MALTt2 upper bound; agitata_rxn09678_c0 lower bound; agitata_rxn09678_c0 upper bound; agitata_rxn09681_c0 lower bound; agitata_rxn09681_c0 upper bound; agitata_CYSt2r lower bound; agitata_CYSt2r upper bound; agitata_rxn09731_c0 lower bound.
Boundary reactions, fraction_reaction, leaves the system: agitata_rxn09882_agitata_c0_agitata_c upper bound; agitata_rxn09948_agitata_c0_agitata_c upper bound; agitata_rxn09952_agitata_c0_agitata_c lower bound; agitata_rxn09952_agitata_c0_agitata_c upper bound; agitata_rxn09953_agitata_c0_agitata_c upper bound; agitata_ALDD10_agitata_c lower bound; agitata_ALDD10_agitata_c upper bound; agitata_rxn09958_agitata_c0_agitata_c lower bound; agitata_rxn09958_agitata_c0_agitata_c upper bound; agitata_rxn09960_agitata_c0_agitata_c lower bound; agitata_rxn09960_agitata_c0_agitata_c upper bound; agitata_rxn09972_agitata_c0_agitata_c lower bound; agitata_rxn09972_agitata_c0_agitata_c upper bound; agitata_rxn09973_agitata_c0_agitata_c lower bound; agitata_rxn09973_agitata_c0_agitata_c upper bound; agitata_rxn09974_agitata_c0_agitata_c lower bound; agitata_rxn09974_agitata_c0_agitata_c upper bound; agitata_ALDD8_agitata_c lower bound; agitata_ALDD8_agitata_c upper bound; agitata_rxn09977_agitata_c0_agitata_c lower bound; agitata_rxn09977_agitata_c0_agitata_c upper bound; agitata_rxn10019_agitata_c0_agitata_c lower bound; agitata_rxn10019_agitata_c0_agitata_c upper bound; agitata_rxn10020_agitata_c0_agitata_c lower bound; agitata_rxn10020_agitata_c0_agitata_c upper bound; agitata_rxn10021_agitata_c0_agitata_c lower bound; agitata_rxn10021_agitata_c0_agitata_c upper bound; agitata_CYOO3 upper bound; agitata_rxn10053_agitata_c0_agitata_c upper bound; agitata_rxn10056_agitata_c0_agitata_c upper bound; agitata_rxn10057_agitata_c0_agitata_c upper bound; agitata_rxn10058_agitata_c0_agitata_c upper bound; agitata_rxn10059_agitata_c0_agitata_c upper bound; agitata_rxn10060_agitata_c0_agitata_c upper bound; agitata_rxn10091_agitata_c0_agitata_c upper bound; agitata_rxn10124_c0 upper bound; agitata_rxn10138_c0 upper bound; agitata_rxn10232_agitata_c0_agitata_c lower bound; agitata_rxn10232_agitata_c0_agitata_c upper bound; agitata_rxn10233_agitata_c0_agitata_c lower bound; agitata_rxn10233_agitata_c0_agitata_c upper bound; agitata_rxn10234_agitata_c0_agitata_c lower bound; agitata_rxn10234_agitata_c0_agitata_c upper bound; agitata_rxn10235_agitata_c0_agitata_c lower bound; agitata_rxn10235_agitata_c0_agitata_c upper bound; agitata_rxn10236_agitata_c0_agitata_c lower bound; agitata_rxn10236_agitata_c0_agitata_c upper bound; agitata_rxn10237_agitata_c0_agitata_c lower bound; agitata_rxn10237_agitata_c0_agitata_c upper bound; agitata_rxn10344_c0 upper bound; agitata_rxn10363_agitata_c0_agitata_c lower bound; agitata_rxn10363_agitata_c0_agitata_c upper bound; agitata_CA2abc upper bound; agitata_rxn10453_c0 upper bound; agitata_rxn10481_c0 upper bound; agitata_rxn10506_agitata_c0_agitata_c upper bound; agitata_rxn10559_c0 lower bound; agitata_rxn10559_c0 upper bound; agitata_rxn10578_c0 upper bound; agitata_NTP2_agitata_c upper bound; agitata_NTP6_agitata_c upper bound; agitata_DPPS_agitata_c upper bound; agitata_NAKtr lower bound; agitata_NAKtr upper bound; agitata_rxn10822_c0 upper bound; agitata_rxn10832_c0 lower bound; agitata_rxn10832_c0 upper bound; agitata_rxn10883_c0 upper bound; agitata_rxn10901_c0 upper bound; agitata_rxn10977_c0 upper bound; agitata_rxn11007_agitata_c0_agitata_c lower bound; agitata_rxn11007_agitata_c0_agitata_c upper bound; agitata_GLNabc upper bound; agitata_rxn11132_agitata_c0_agitata_c upper bound; agitata_rxn11152_agitata_c0_agitata_c lower bound; agitata_rxn11152_agitata_c0_agitata_c upper bound; agitata_rxn11158_c0 upper bound; agitata_rxn11208_agitata_c0_agitata_c lower bound; agitata_rxn11208_agitata_c0_agitata_c upper bound; agitata_GLUabc upper bound; agitata_rxn11245_agitata_c0_agitata_c upper bound; agitata_rxn11268_c0 lower bound; agitata_rxn11334_c0 lower bound; agitata_rxn11334_c0 upper bound; agitata_rxn11381_agitata_c0_agitata_c lower bound; agitata_rxn11381_agitata_c0_agitata_c upper bound; agitata_GALOR_agitata_c lower bound; agitata_GALOR_agitata_c upper bound; agitata_rxn11569_agitata_c0_agitata_c lower bound; agitata_rxn11569_agitata_c0_agitata_c upper bound; agitata_rxn11663_agitata_c0_agitata_c upper bound; agitata_rxn11750_agitata_c0_agitata_c lower bound; agitata_rxn11750_agitata_c0_agitata_c upper bound; agitata_rxn11757_agitata_c0_agitata_c lower bound; agitata_rxn11757_agitata_c0_agitata_c upper bound; agitata_rxn11758_agitata_c0_agitata_c lower bound; agitata_rxn11758_agitata_c0_agitata_c upper bound; agitata__6MPURPRT_agitata_c lower bound; agitata__6MPURPRT_agitata_c upper bound; agitata__6TINS5MPOR_agitata_c lower bound; agitata__6TINS5MPOR_agitata_c upper bound; agitata_rxn11771_agitata_c0_agitata_c upper bound; agitata__6TXAN5MPAML_agitata_c upper bound; agitata_TGUAPRT_agitata_c lower bound; agitata_TGUAPRT_agitata_c upper bound; agitata_rxn11809_agitata_c0_agitata_c lower bound; agitata_rxn11809_agitata_c0_agitata_c upper bound; agitata_rxn11810_agitata_c0_agitata_c lower bound; agitata_rxn11811_agitata_c0_agitata_c lower bound; agitata_rxn11834_agitata_c0_agitata_c lower bound; agitata_rxn11834_agitata_c0_agitata_c upper bound; agitata_rxn11835_agitata_c0_agitata_c lower bound; agitata_rxn11835_agitata_c0_agitata_c upper bound; agitata_rxn11838_agitata_c0_agitata_c lower bound; agitata_rxn11838_agitata_c0_agitata_c upper bound; agitata_rxn11896_agitata_c0_agitata_c lower bound; agitata_rxn11896_agitata_c0_agitata_c upper bound; agitata_rxn11937_agitata_c0_agitata_c lower bound; agitata_rxn11946_agitata_c0_agitata_c lower bound; agitata_rxn11946_agitata_c0_agitata_c upper bound; agitata_rxn11977_agitata_c0_agitata_c lower bound; agitata_rxn11977_agitata_c0_agitata_c upper bound; agitata_rxn12003_agitata_c0_agitata_c lower bound; agitata_rxn12003_agitata_c0_agitata_c upper bound; agitata_APCS_agitata_c lower bound; agitata_APCS_agitata_c upper bound; agitata_rxn12193_agitata_c0_agitata_c lower bound; agitata_rxn12193_agitata_c0_agitata_c upper bound; agitata_rxn12204_agitata_c0_agitata_c lower bound; agitata_rxn12204_agitata_c0_agitata_c upper bound; agitata_rxn12220_agitata_c0_agitata_c upper bound; agitata_rxn12423_c0 lower bound; agitata_rxn12423_c0 upper bound; agitata_rxn12431_c0 lower bound; agitata_rxn12431_c0 upper bound; agitata_rxn12435_c0 lower bound; agitata_rxn12435_c0 upper bound; agitata_rxn12446_c0 lower bound; agitata_rxn12446_c0 upper bound; agitata_rxn12504_c0 upper bound; agitata_PNTK_agitata_c upper bound; agitata_PPNCL3_agitata_c upper bound; agitata_rxn12554_c0 lower bound; agitata_rxn12554_c0 upper bound; agitata_rxn12562_c0 lower bound; agitata_rxn12562_c0 upper bound; agitata_rxn12574_c0 lower bound; agitata_rxn12574_c0 upper bound; agitata_rxn12598_c0 lower bound; agitata_rxn12598_c0 upper bound.
Boundary reactions, fraction_reaction, leaves the system: agitata_rxn12633_agitata_c0_agitata_c upper bound; agitata_rxn12635_agitata_c0_agitata_c upper bound; agitata_rxn12637_agitata_c0_agitata_c upper bound; agitata_rxn12639_agitata_c0_agitata_c upper bound; agitata_rxn12641_agitata_c0_agitata_c upper bound; agitata_rxn12642_agitata_c0_agitata_c upper bound; agitata_rxn12643_agitata_c0_agitata_c upper bound; agitata_rxn12646_agitata_c0_agitata_c upper bound; agitata_THFOR2_agitata_c upper bound; agitata_rxn12681_agitata_c0_agitata_c lower bound; agitata_rxn12681_agitata_c0_agitata_c upper bound; agitata_rxn12707_agitata_c0_agitata_c lower bound; agitata_rxn12707_agitata_c0_agitata_c upper bound; agitata_rxn12750_c0 upper bound; agitata_rxn12767_agitata_c0_agitata_c lower bound; agitata_rxn12767_agitata_c0_agitata_c upper bound; agitata_rxn12768_agitata_c0_agitata_c lower bound; agitata_rxn12768_agitata_c0_agitata_c upper bound; agitata_rxn12769_agitata_c0_agitata_c lower bound; agitata_rxn12769_agitata_c0_agitata_c upper bound; agitata_rxn12770_agitata_c0_agitata_c lower bound; agitata_rxn12770_agitata_c0_agitata_c upper bound; agitata_rxn12771_agitata_c0_agitata_c lower bound; agitata_rxn12771_agitata_c0_agitata_c upper bound; agitata_rxn12811_c0 lower bound; agitata_rxn12811_c0 upper bound; agitata_rxn13301_c0 upper bound; agitata_rxn13314_c0 upper bound; agitata_rxn13360_c0 lower bound; agitata_rxn13360_c0 upper bound; agitata_rxn13419_agitata_c0_agitata_c lower bound; agitata_rxn13419_agitata_c0_agitata_c upper bound; agitata_rxn13450_agitata_c0_agitata_c lower bound; agitata_rxn13450_agitata_c0_agitata_c upper bound; agitata_rxn13686_c0 lower bound; agitata_rxn13686_c0 upper bound; agitata_CYOO upper bound; agitata_CYOO2pp upper bound; agitata_rxn13691_agitata_c0_agitata_c upper bound; agitata_rxn13729_c0 lower bound; agitata_rxn13729_c0 upper bound; agitata_rxn13741_agitata_c0_agitata_c upper bound; agitata_rxn13753_c0 upper bound; agitata_ASO4rt2rpp lower bound; agitata_ASO4rt2rpp upper bound; agitata_rxn13773_agitata_c0_agitata_c lower bound; agitata_rxn13773_agitata_c0_agitata_c upper bound; agitata_rxn13788_agitata_c0_agitata_c upper bound; agitata_rxn13794_c0 upper bound; agitata_rxn13849_c0 upper bound; agitata_rxn14029_agitata_c0_agitata_c lower bound; agitata_rxn14029_agitata_c0_agitata_c upper bound; agitata_rxn14042_agitata_c0_agitata_c lower bound; agitata_rxn14042_agitata_c0_agitata_c upper bound; agitata_rxn14044_agitata_c0_agitata_c lower bound; agitata_rxn14044_agitata_c0_agitata_c upper bound; agitata_rxn14054_agitata_c0_agitata_c lower bound; agitata_rxn14054_agitata_c0_agitata_c upper bound; agitata_rxn14089_agitata_c0_agitata_c lower bound; agitata_rxn14089_agitata_c0_agitata_c upper bound; agitata_THFOR1_agitata_c lower bound; agitata_rxn14167_agitata_c0_agitata_c upper bound; agitata__2AMACHYD_agitata_c upper bound; agitata_rxn14246_agitata_c0_agitata_c lower bound; agitata_rxn14246_agitata_c0_agitata_c upper bound; agitata_rxn14274_agitata_c0_agitata_c lower bound; agitata_rxn14274_agitata_c0_agitata_c upper bound; agitata_rxn14311_agitata_c0_agitata_c lower bound; agitata_rxn14311_agitata_c0_agitata_c upper bound; agitata_rxn14359_agitata_c0_agitata_c lower bound; agitata_rxn14359_agitata_c0_agitata_c upper bound; agitata_rxn15003_agitata_c0_agitata_c lower bound; agitata_rxn15003_agitata_c0_agitata_c upper bound; agitata_rxn15004_agitata_c0_agitata_c lower bound; agitata_rxn15004_agitata_c0_agitata_c upper bound; agitata_rxn15005_agitata_c0_agitata_c upper bound; agitata_rxn15018_agitata_c0_agitata_c upper bound; agitata_rxn15020_agitata_c0_agitata_c lower bound; agitata_rxn15020_agitata_c0_agitata_c upper bound; agitata_rxn15021_agitata_c0_agitata_c lower bound; agitata_rxn15022_agitata_c0_agitata_c upper bound; agitata_rxn15023_agitata_c0_agitata_c upper bound; agitata_rxn15045_agitata_c0_agitata_c lower bound; agitata_rxn15045_agitata_c0_agitata_c upper bound; agitata_rxn15046_agitata_c0_agitata_c lower bound; agitata_rxn15046_agitata_c0_agitata_c upper bound; agitata_rxn15058_agitata_c0_agitata_c upper bound; agitata_rxn15059_agitata_c0_agitata_c upper bound; agitata_rxn15063_agitata_c0_agitata_c upper bound; agitata_rxn15064_agitata_c0_agitata_c lower bound; agitata_rxn15064_agitata_c0_agitata_c upper bound; agitata_rxn15065_agitata_c0_agitata_c upper bound; agitata_rxn15066_agitata_c0_agitata_c upper bound; agitata_rxn15072_agitata_c0_agitata_c lower bound; agitata_rxn15072_agitata_c0_agitata_c upper bound; agitata_rxn15081_agitata_c0_agitata_c upper bound; agitata_rxn15084_agitata_c0_agitata_c upper bound; agitata_rxn15094_agitata_c0_agitata_c upper bound; agitata_rxn15108_agitata_c0_agitata_c upper bound; agitata_rxn15114_agitata_c0_agitata_c lower bound; agitata_rxn15114_agitata_c0_agitata_c upper bound; agitata_rxn15115_agitata_c0_agitata_c lower bound; agitata_rxn15115_agitata_c0_agitata_c upper bound; agitata_rxn15116_agitata_c0_agitata_c lower bound; agitata_rxn15116_agitata_c0_agitata_c upper bound; agitata_rxn15118_agitata_c0_agitata_c lower bound; agitata_rxn15118_agitata_c0_agitata_c upper bound; agitata_rxn15123_agitata_c0_agitata_c lower bound; agitata_rxn15123_agitata_c0_agitata_c upper bound; agitata_rxn15148_agitata_c0_agitata_c upper bound; agitata_rxn15149_agitata_c0_agitata_c upper bound; agitata_rxn15150_agitata_c0_agitata_c upper bound; agitata_rxn15155_agitata_c0_agitata_c upper bound; agitata_rxn15166_agitata_c0_agitata_c upper bound; agitata_rxn15170_agitata_c0_agitata_c lower bound; agitata_rxn15171_agitata_c0_agitata_c lower bound; agitata_rxn15171_agitata_c0_agitata_c upper bound; agitata_rxn15172_agitata_c0_agitata_c lower bound; agitata_rxn15172_agitata_c0_agitata_c upper bound; agitata_rxn15173_agitata_c0_agitata_c upper bound; agitata_rxn15174_agitata_c0_agitata_c upper bound; agitata_rxn15175_agitata_c0_agitata_c upper bound; agitata_rxn15176_agitata_c0_agitata_c upper bound; agitata_rxn15180_agitata_c0_agitata_c upper bound; agitata_rxn15181_agitata_c0_agitata_c upper bound; agitata_rxn15189_agitata_c0_agitata_c lower bound; agitata_rxn15189_agitata_c0_agitata_c upper bound; agitata_rxn15190_agitata_c0_agitata_c lower bound; agitata_rxn15190_agitata_c0_agitata_c upper bound; agitata_rxn15228_agitata_c0_agitata_c lower bound; agitata_rxn15228_agitata_c0_agitata_c upper bound; agitata_rxn15249_agitata_c0_agitata_c upper bound; agitata_rxn15270_agitata_c0_agitata_c lower bound; agitata_rxn15270_agitata_c0_agitata_c upper bound; agitata_rxn15271_agitata_c0_agitata_c lower bound; agitata_rxn15271_agitata_c0_agitata_c upper bound; agitata_rxn15278_agitata_c0_agitata_c lower bound; agitata_rxn15278_agitata_c0_agitata_c upper bound; agitata_rxn15279_agitata_c0_agitata_c lower bound; agitata_rxn15279_agitata_c0_agitata_c upper bound; agitata_rxn15280_agitata_c0_agitata_c lower bound; agitata_rxn15280_agitata_c0_agitata_c upper bound; agitata_rxn15281_agitata_c0_agitata_c lower bound; agitata_rxn15281_agitata_c0_agitata_c upper bound; agitata_rxn15284_agitata_c0_agitata_c upper bound; agitata_rxn15287_agitata_c0_agitata_c upper bound; agitata_rxn15288_agitata_c0_agitata_c upper bound; agitata_rxn15298_agitata_c0_agitata_c upper bound; agitata_rxn15317_agitata_c0_agitata_c lower bound; agitata_rxn15317_agitata_c0_agitata_c upper bound.
Boundary reactions, fraction_reaction, leaves the system: agitata_rxn15341_agitata_c0_agitata_c lower bound; agitata_rxn15341_agitata_c0_agitata_c upper bound; agitata_rxn15364_agitata_c0_agitata_c lower bound; agitata_rxn15364_agitata_c0_agitata_c upper bound; agitata_rxn15370_agitata_c0_agitata_c upper bound; agitata_rxn15373_agitata_c0_agitata_c lower bound; agitata_rxn15373_agitata_c0_agitata_c upper bound; agitata_rxn15395_agitata_c0_agitata_c lower bound; agitata_rxn15395_agitata_c0_agitata_c upper bound; agitata_rxn15401_agitata_c0_agitata_c upper bound; agitata_rxn15435_agitata_c0_agitata_c upper bound; agitata_rxn15466_agitata_c0_agitata_c lower bound; agitata_rxn15466_agitata_c0_agitata_c upper bound; agitata_rxn15467_agitata_c0_agitata_c upper bound; agitata_rxn15491_agitata_c0_agitata_c lower bound; agitata_rxn15491_agitata_c0_agitata_c upper bound; agitata_rxn15493_agitata_c0_agitata_c upper bound; agitata_rxn15494_agitata_c0_agitata_c upper bound; agitata_rxn15495_agitata_c0_agitata_c lower bound; agitata_rxn15495_agitata_c0_agitata_c upper bound; agitata_rxn15500_agitata_c0_agitata_c upper bound; agitata_rxn15507_agitata_c0_agitata_c lower bound; agitata_rxn15507_agitata_c0_agitata_c upper bound; agitata_rxn15510_agitata_c0_agitata_c lower bound; agitata_rxn15510_agitata_c0_agitata_c upper bound; agitata_rxn15511_agitata_c0_agitata_c lower bound; agitata_rxn15511_agitata_c0_agitata_c upper bound; agitata_rxn15539_agitata_c0_agitata_c upper bound; agitata_rxn15594_agitata_c0_agitata_c upper bound; agitata_rxn15630_agitata_c0_agitata_c lower bound; agitata_rxn15630_agitata_c0_agitata_c upper bound; agitata_rxn15640_agitata_c0_agitata_c lower bound; agitata_rxn15640_agitata_c0_agitata_c upper bound; agitata_rxn15694_agitata_c0_agitata_c lower bound; agitata_rxn15694_agitata_c0_agitata_c upper bound; agitata_rxn15785_agitata_c0_agitata_c lower bound; agitata_rxn15785_agitata_c0_agitata_c upper bound; agitata_rxn15938_agitata_c0_agitata_c lower bound; agitata_rxn15938_agitata_c0_agitata_c upper bound; agitata_rxn15961_agitata_c0_agitata_c upper bound; agitata_rxn16110_agitata_c0_agitata_c upper bound; agitata_rxn16206_agitata_c0_agitata_c lower bound; agitata_rxn16206_agitata_c0_agitata_c upper bound; agitata_rxn16213_agitata_c0_agitata_c upper bound; agitata_rxn16218_agitata_c0_agitata_c upper bound; agitata_rxn16323_agitata_c0_agitata_c upper bound; agitata_rxn19124_agitata_c0_agitata_c lower bound; agitata_rxn19124_agitata_c0_agitata_c upper bound; agitata_rxn20643_agitata_c0_agitata_c upper bound; agitata_rxn23042_agitata_c0_agitata_c upper bound; agitata_rxn25123_agitata_c0_agitata_c upper bound; agitata_rxn25837_agitata_c0_agitata_c upper bound; agitata_rxn25838_agitata_c0_agitata_c upper bound; agitata_rxn25839_agitata_c0_agitata_c upper bound; agitata_rxn26477_agitata_c0_agitata_c lower bound; agitata_rxn27289_agitata_c0_agitata_c upper bound; agitata_rxn27378_c0 upper bound; agitata_rxn27984_agitata_c0_agitata_c upper bound; agitata_rxn32623_agitata_c0_agitata_c upper bound; agitata_rxn32808_agitata_c0_agitata_c upper bound; agitata_rxn33047_agitata_c0_agitata_c upper bound; agitata_rxn33160_agitata_c0_agitata_c lower bound; agitata_rxn33160_agitata_c0_agitata_c upper bound; agitata_rxn33320_agitata_c0_agitata_c upper bound; agitata_rxn33576_agitata_c0_agitata_c upper bound; agitata_rxn33589_agitata_c0_agitata_c upper bound; agitata_rxn33674_agitata_c0_agitata_c upper bound; agitata_rxn33834_agitata_c0_agitata_c upper bound; agitata_rxn33862_agitata_c0_agitata_c lower bound; agitata_rxn33862_agitata_c0_agitata_c upper bound; agitata_rxn34724_agitata_c0_agitata_c upper bound; agitata_rxn38189_agitata_c0_agitata_c upper bound; agitata_rxn38279_agitata_c0_agitata_c upper bound; agitata_rxn38972_agitata_c0_agitata_c lower bound; agitata_rxn38972_agitata_c0_agitata_c upper bound; agitata_rxn39250_agitata_c0_agitata_c upper bound; agitata_rxn39251_agitata_c0_agitata_c lower bound; agitata_rxn39251_agitata_c0_agitata_c upper bound; agitata_rxn39252_agitata_c0_agitata_c lower bound; agitata_rxn39252_agitata_c0_agitata_c upper bound; agitata_rxn40053_c0 upper bound; agitata_rxn41668_agitata_c0_agitata_c upper bound; agitata_rxn42401_agitata_c0_agitata_c lower bound; agitata_rxn43262_c0 lower bound; agitata_rxn43262_c0 upper bound; agitata_rxn90029_agitata_c0_agitata_c upper bound; agitata_rxn90034_c0_agitata_e upper bound; agitata_rxn90035_c0_agitata_e upper bound; agitata_rxn90036_c0_agitata_e upper bound; agitata_rxn90037_c0_agitata_e upper bound; agitata_rxn90051_agitata_c0_agitata_c upper bound; agitata_rxn90053_c0 upper bound; agitata_rxn90055_c0 upper bound; agitata_rxn90058_c0 lower bound; agitata_rxn90058_c0 upper bound; agitata_rxn90059_c0 lower bound; agitata_rxn90070_agitata_c0_agitata_c lower bound; agitata_rxn90072_agitata_c0_agitata_c lower bound; agitata_rxn90093_agitata_c0_agitata_c lower bound; agitata_rxn90095_c0 lower bound; agitata_rxn90115_agitata_c0_agitata_c upper bound; agitata_H2Ot lower bound; agitata_H2Ot upper bound; agitata_CO2t lower bound; agitata_CO2t upper bound; agitata_O2t lower bound; agitata_O2t upper bound; agitata_rxn05481_c0 lower bound; agitata_rxn05481_c0 upper bound; agitata_UREAt lower bound; agitata_UREAt upper bound; agitata__12PPDRtex lower bound; agitata__12PPDRtex upper bound; agitata_rxn07921_c0 lower bound; agitata_rxn07921_c0 upper bound; agitata_rxn08032_c0 lower bound; agitata_rxn08032_c0 upper bound; agitata_rxn08276_c0 lower bound; agitata_rxn08276_c0 upper bound; agitata_DMSOtex lower bound; agitata_DMSOtex upper bound; agitata_rxn08359_c0 lower bound; agitata_rxn08359_c0 upper bound; agitata_ETOHt lower bound; agitata_ETOHt upper bound; agitata_rxn08461_c0 lower bound; agitata_rxn08461_c0 upper bound; agitata_rxn08635_c0 lower bound; agitata_rxn08635_c0 upper bound; agitata_H2St lower bound; agitata_H2St upper bound; agitata_rxn08691_c0 lower bound; agitata_rxn08691_c0 upper bound; agitata_INDOLEtex lower bound; agitata_INDOLEtex upper bound; agitata_rxn08956_c0 lower bound; agitata_rxn08956_c0 upper bound; agitata_rxn08966_c0 lower bound; agitata_rxn08966_c0 upper bound; agitata_rxn09169_c0 lower bound; agitata_rxn09169_c0 upper bound; agitata_rxn09317_c0 lower bound; agitata_rxn09317_c0 upper bound; agitata_rxn10470_c0 lower bound; agitata_rxn10470_c0 upper bound; agitata_CH4t lower bound; agitata_CH4t upper bound; agitata_COt lower bound; agitata_COt upper bound; agitata_MEOHt2 lower bound.
Boundary reactions, fraction_reaction, leaves the system: agitata_MEOHt2 upper bound; agitata_rxn10577_c0 lower bound; agitata_rxn10577_c0 upper bound; agitata_rxn31154_c0 lower bound; agitata_rxn31154_c0 upper bound; agitata_rxn39175_c0 lower bound; agitata_rxn39175_c0 upper bound; agitata_rxn90022_c0 lower bound; agitata_rxn90022_c0 upper bound; agitata_rxn90023_c0 lower bound; agitata_rxn90023_c0 upper bound; agitata_TF_h2o_agitata_e lower bound; agitata_TF_h2o_agitata_e upper bound; agitata_TF_no_agitata_e lower bound; agitata_TF_no_agitata_e upper bound; agitata_TF_no2_agitata_e lower bound; agitata_TF_no2_agitata_e upper bound; agitata_TF_pi_agitata_e lower bound; agitata_TF_pi_agitata_e upper bound; agitata_TF_glc__D_agitata_e lower bound; agitata_TF_glc__D_agitata_e upper bound; agitata_TF_pheme_agitata_e lower bound; agitata_TF_pheme_agitata_e upper bound; agitata_TF_mn2_agitata_e lower bound; agitata_TF_mn2_agitata_e upper bound; agitata_TF_zn2_agitata_e lower bound; agitata_TF_zn2_agitata_e upper bound; agitata_TF_so4_agitata_e lower bound; agitata_TF_so4_agitata_e upper bound; agitata_TF_leu__L_agitata_e lower bound; agitata_TF_leu__L_agitata_e upper bound; agitata_TF_gal_agitata_e lower bound; agitata_TF_gal_agitata_e upper bound; agitata_TF_ptrc_agitata_e lower bound; agitata_TF_ptrc_agitata_e upper bound; agitata_TF_cobalt2_agitata_e lower bound; agitata_TF_cobalt2_agitata_e upper bound; agitata_TF_xyl__D_agitata_e lower bound; agitata_TF_xyl__D_agitata_e upper bound; agitata_TF_val__L_agitata_e lower bound; agitata_TF_val__L_agitata_e upper bound; agitata_TF_thr__L_agitata_e lower bound; agitata_TF_thr__L_agitata_e upper bound; agitata_TF_malt_agitata_e lower bound; agitata_TF_malt_agitata_e upper bound; agitata_TF_no3_agitata_e lower bound; agitata_TF_no3_agitata_e upper bound; agitata_TF_cpd00224_agitata_e0_agitata_e lower bound; agitata_TF_cpd00224_agitata_e0_agitata_e upper bound; agitata_TF_ni2_agitata_e lower bound; agitata_TF_ni2_agitata_e upper bound; agitata_TF_spmd_agitata_e lower bound; agitata_TF_spmd_agitata_e upper bound; agitata_TF_tsul_agitata_e lower bound; agitata_TF_tsul_agitata_e upper bound; agitata_TF_ile__L_agitata_e lower bound; agitata_TF_ile__L_agitata_e upper bound; agitata_TF_fecrm_agitata_e lower bound; agitata_TF_fecrm_agitata_e upper bound; agitata_TF_fe3_agitata_e lower bound; agitata_TF_fe3_agitata_e upper bound; agitata_TF_mal__L_agitata_e lower bound; agitata_TF_mal__L_agitata_e upper bound; agitata_TF_na1_agitata_e lower bound; agitata_TF_na1_agitata_e upper bound; agitata_TF_gln__L_agitata_e lower bound; agitata_TF_gln__L_agitata_e upper bound; agitata_TF_asp__L_agitata_e lower bound; agitata_TF_asp__L_agitata_e upper bound; agitata_TF_h_agitata_e lower bound; agitata_TF_h_agitata_e upper bound; agitata_TF_met__L_agitata_e lower bound; agitata_TF_met__L_agitata_e upper bound; agitata_TF_cys__L_agitata_e lower bound; agitata_TF_cys__L_agitata_e upper bound; agitata_TF_glu__L_agitata_e lower bound; agitata_TF_glu__L_agitata_e upper bound; agitata_TF_his__L_agitata_e lower bound; agitata_TF_his__L_agitata_e upper bound; agitata_TF_arg__L_agitata_e lower bound; agitata_TF_arg__L_agitata_e upper bound; agitata_TF_lys__L_agitata_e lower bound; agitata_TF_lys__L_agitata_e upper bound; agitata_TF_nh3_agitata_e lower bound; agitata_TF_nh3_agitata_e upper bound; agitata_TF_pyr_agitata_e lower bound; agitata_TF_pyr_agitata_e upper bound; agitata_TF_ac_agitata_e lower bound; agitata_TF_ac_agitata_e upper bound; agitata_TF_aso3_agitata_e lower bound; agitata_TF_aso3_agitata_e upper bound; agitata_TF_ca2_agitata_e lower bound; agitata_TF_ca2_agitata_e upper bound; agitata_TF_cd2_agitata_e lower bound; agitata_TF_cd2_agitata_e upper bound; agitata_TF_cpd00158_agitata_e0_agitata_e lower bound; agitata_TF_cpd00158_agitata_e0_agitata_e upper bound; agitata_TF_cro4_agitata_e lower bound; agitata_TF_cro4_agitata_e upper bound; agitata_TF_cu2_agitata_e lower bound; agitata_TF_cu2_agitata_e upper bound; agitata_TF_fe2_agitata_e lower bound; agitata_TF_fe2_agitata_e upper bound; agitata_TF_fru_agitata_e lower bound; agitata_TF_fru_agitata_e upper bound; agitata_TF_fum_agitata_e lower bound; agitata_TF_fum_agitata_e upper bound; agitata_TF_k_agitata_e lower bound; agitata_TF_k_agitata_e upper bound; agitata_TF_lcts_agitata_e lower bound; agitata_TF_lcts_agitata_e upper bound; agitata_TF_malttr_agitata_e lower bound; agitata_TF_malttr_agitata_e upper bound; agitata_TF_mobd_agitata_e lower bound; agitata_TF_mobd_agitata_e upper bound; agitata_TF_orn_agitata_e lower bound; agitata_TF_orn_agitata_e upper bound; agitata_TF_ppa_agitata_e lower bound; agitata_TF_ppa_agitata_e upper bound; agitata_TF_ppi_agitata_e lower bound; agitata_TF_ppi_agitata_e upper bound; agitata_TF_pur_agitata_e lower bound; agitata_TF_pur_agitata_e upper bound; agitata_TF_rmn_agitata_e lower bound; agitata_TF_rmn_agitata_e upper bound; agitata_TF_succ_agitata_e lower bound; agitata_TF_succ_agitata_e upper bound; agitata_TF_xtsn_agitata_e lower bound; agitata_TF_xtsn_agitata_e upper bound; agitata_TF_cpd00751_agitata_e0_agitata_e lower bound; agitata_TF_cpd00751_agitata_e0_agitata_e upper bound; agitata_TF_ala__L_agitata_e lower bound; agitata_TF_ala__L_agitata_e upper bound; agitata_TF_cl_agitata_e lower bound; agitata_TF_cl_agitata_e upper bound; agitata_TF_cynt_agitata_e lower bound; agitata_TF_cynt_agitata_e upper bound; agitata_TF_dgsn_agitata_e lower bound; agitata_TF_dgsn_agitata_e upper bound; agitata_TF_cpd01107_agitata_e0_agitata_e lower bound; agitata_TF_cpd01107_agitata_e0_agitata_e upper bound; agitata_TF_ddca_agitata_e lower bound; agitata_TF_ddca_agitata_e upper bound; agitata_TF_cpd03847_agitata_e0_agitata_e lower bound; agitata_TF_cpd03847_agitata_e0_agitata_e upper bound; agitata_TF_cpd15298_agitata_e0_agitata_e lower bound; agitata_TF_cpd15298_agitata_e0_agitata_e upper bound; agitata_TF_hdca_agitata_e lower bound; agitata_TF_hdca_agitata_e upper bound; agitata_TF_cpd15237_agitata_e0_agitata_e lower bound.